Nucleotide metabolism - Mucilaginibacter saanensis
KEGG pathway msae01232
Organism: Mucilaginibacter saanensis (Prokaryotes > Bacteria > Bacteroidota > Mucilaginibacter)
Derived from the reference map by orthology, which does not show that the pathway is active here.
Only part of this genome's gene assignments is listed here.
Class: Pathway map

Reactions:
- Xanthosine 5'-phosphate => GMP. ATP + Xanthosine 5'-phosphate + Ammonia <=> AMP + Diphosphate + GMP (R01230, EC 6.3.5.2). Catalysed by GMP synthase (glutamine-hydrolysing): guaA (HDF21_14750).
- Xanthosine 5'-phosphate => GMP. ATP + Xanthosine 5'-phosphate + L-Glutamine + H2O <=> AMP + Diphosphate + GMP + L-Glutamate (R01231, EC 6.3.5.2). Catalysed by GMP synthase (glutamine-hydrolysing): guaA.
- UMP <=> UDP. ATP + UMP <=> ADP + UDP (R00158, EC 2.7.4.22). Catalysed by uridylate kinase: pyrH (HDF21_10900).
- dCTP => dUTP. dCTP + H2O <=> dUTP + Ammonia (R02325, EC 3.5.4.13). Catalysed by dCTP deaminase: dcd (HDF21_12970).
